Lactobacillus plantarum strain RI-513 (Tjmoutinho/Lactobacillus): Atrazine degradation
Organism: Lactiplantibacillus plantarum
4 reactions and 3 genes.
The model file names no subsystems; reactions are grouped by the subsystem or pathway that their identifiers have in BiGG, VMH, KEGG or MetaCyc, so a group may be only a fragment of its pathway.

1. rxn04779, EC 3.5.4.-
   H2O + H+ + Cyromazine ⇌ NH3 + N-Cyclopropylammeline  (cytosol)
   Genes: 1590_._382_._peg_._2008

2. rxn04780, EC 3.5.4.-
   H2O + H+ + N-Cyclopropylammeline ⇌ NH3 + N-Cyclopropylammelide  (cytosol)
   Genes: 1590_._382_._peg_._2008

3. rxn04781, EC 3.5.4.-
   H2O + H+ + N-Cyclopropylammelide ⇌ Cyanuric acid + Cyclopropylamine  (cytosol)
   Genes: 1590_._382_._peg_._2008

4. biuret amidohydrolase, EC 3.5.1.84
   H2O + Biuret ⇌ NH3 + Allophanate  (cytosol)
   Genes: 1590_._382_._peg_._1194 or 1590_._382_._peg_._1535